Serratia_liquefaciens_S45_bc45_testmultiplegenomes (TheMEMOLab/SalmonMicrobialGenomeAtlas_SMGA): genome-scale metabolic model of Serratia liquefaciens
File Serratia_liquefaciens_S45_bc45_testmultiplegenomes.mat in the GitHub repository TheMEMOLab/SalmonMicrobialGenomeAtlas_SMGA.
Created by DEMETER, Molecular Systems Physiology group

The model has 1590 reactions, 1326 metabolites and 1477 genes. Metabolites by compartment: cytosol 1185, extracellular space 141.

Subsystems (reactions, genes):
- Transport, extracellular: 181, 352
- Glycerophospholipid metabolism: 160, 32
- Exchange/demand reaction: 151, 109
- Fatty acid synthesis: 100, 34
- Nucleotide interconversion: 94, 71
- Cell wall biosynthesis: 53, 47
- Glycolysis/gluconeogenesis: 39, 61
- Arginine and proline metabolism: 38, 41
- Methionine and cysteine metabolism: 33, 46
- Pentose phosphate pathway: 30, 44
- Lipopolysaccharide biosynthesis: 30, 21
- Glycine, serine, alanine, and threonine metabolism: 28, 47
- Reactions with no subsystem: 28, 68
- Pyruvate metabolism: 27, 58
- Pentose and glucuronate interconversions: 23, 29
- Folate metabolism: 23, 24
- Pyrimidine synthesis: 23, 12
- Fatty acid oxidation: 22, 13
- Ubiquinone and other terpenoid-quinone biosynthesis: 22, 19
- Citric acid cycle: 22, 30
- NAD metabolism: 22, 21
- Starch and sucrose metabolism: 20, 15
- Valine, leucine, and isoleucine metabolism: 19, 28
- Peptide metabolism: 18, 7
- Phenylalanine metabolism: 17, 33
- Histidine metabolism: 17, 21
- Purine catabolism: 16, 22
- Pyrimidine catabolism: 15, 14
- Tyrosine metabolism: 15, 24
- Vitamin B12 metabolism: 15, 7
- Purine synthesis: 15, 13
- Tryptophan metabolism: 14, 13
- Vitamin B6 metabolism: 14, 17
- Terpenoid backbone biosynthesis: 14, 12
- Alanine and aspartate metabolism: 13, 26
- Vitamin B2 metabolism: 13, 16
- Aminosugar metabolism: 12, 19
- CoA synthesis: 12, 9
- Thiamine metabolism: 11, 10
- Lysine metabolism: 11, 15
- Glutamate metabolism: 10, 18
- Fructose and mannose metabolism: 10, 10
- Heme synthesis: 9, 9
- Galactose metabolism: 9, 13
- Glutathione metabolism: 8, 16
- Urea cycle: 8, 23
- Biotin metabolism: 8, 8
- Glyoxylate and dicarboxylate metabolism: 8, 16
- Sulfur metabolism: 8, 12
- Inositol phosphate metabolism: 7, 12
- Butanoate metabolism: 7, 15
- Propanoate metabolism: 5, 12
- Beta-alanine metabolism: 5, 9
- Others: 5, 7
- Nucleotide salvage pathway: 4, 4
- Nitrogen metabolism: 4, 5
- Cholesterol metabolism: 4, 4
- Plant polysaccharide degradation: 4, 3
- Unassigned: 4, 3
- Benzoate degradation: 3, 4
- Aminobenzoate degradation: 3, 5
- Oxidative phosphorylation: 3, 4
- Methane metabolism: 3, 3
- Nucleotide sugar metabolism: 3, 3
- ROS detoxification: 3, 8
- Biosynthesis of siderophore group nonribosomal peptides: 2, 4
- Histone phosphorylation: 2, 4
- Selenoamino acid metabolism: 2, 2
- Phosphonate and phosphinate metabolism: 1, 2
- Ascorbate and aldarate metabolism: 1, 2
- Caprolactam degradation: 1, 1
- Tetrahydrobiopterin metabolism: 1, 2
- Miscellaneous: 1, 3
- Squalene and cholesterol synthesis: 1, 1
- Aminophosphonate metabolism: 1, 1
- Lipoate metabolism: 1, 1
- Sphingolipid metabolism: 1, 1